NP_bin_56_pep (JianfengLiu1/Biohydrogen_GEMs_iMeta): Membrane Lipid Metabolism
Organism: an organism or community that the file does not name
3 reactions and 4 genes.
The model file names no subsystems; reactions are grouped by the subsystem or pathway that their identifiers have in BiGG, VMH, KEGG or MetaCyc, so a group may be only a fragment of its pathway.

1. Acetyl-CoA carboxylase, EC 6.4.1.2
   Acetyl-CoA + ATP + Bicarbonate => ADP + H+ + Malonyl CoA + Phosphate  (cytosol)
   Genes: NP_bin_56_GM000542 or NP_bin_56_GM001439 or NP_bin_56_GM001440 or (NP_bin_56_GM000542 and NP_bin_56_GM001432) or (NP_bin_56_GM000542 and NP_bin_56_GM001439) or (NP_bin_56_GM001439 and NP_bin_56_GM001440) or (NP_bin_56_GM000542 and NP_bin_56_GM001439 and NP_bin_56_GM001440)

2. Acyl-CoA dehydrogenase (hexadecanoyl-CoA), EC 1.3.3.6, 1.3.8.7, 1.3.8.8, 1.3.8.9, 1.3.99.-, 1.3.99.3
   Flavin adenine dinucleotide oxidized + Palmitoyl-CoA (n-C16:0CoA) <=> Flavin adenine dinucleotide reduced + Trans-Hexadec-2-enoyl-CoA  (cytosol)

3. 3-cis-2-trans-enoyl-CoA isomerase, EC 5.3.3.8
   Hexadecenoyl-CoA (n-C16:1CoA) <=> Trans-Hexadec-2-enoyl-CoA  (cytosol)

Genes: NP_bin_56_GM000542, NP_bin_56_GM001439, NP_bin_56_GM001440, NP_bin_56_GM001432